Plasmodium falciparum 3D7_GCF_000002765.6.seed (wupeng1998/PEAR): Ubiquinone and other terpenoid-quinone biosynthesis
Organism: Plasmodium falciparum 3D7
8 reactions and 1 gene.
The model file names no subsystems; reactions are grouped by the subsystem or pathway that their identifiers have in BiGG, VMH, KEGG or MetaCyc, so a group may be only a fragment of its pathway.

1. solanesyl-diphosphate:4-hydroxybenzoate nonaprenyltransferase, EC 2.5.1.39
   4-Hydroxybenzoate + Solanesyl diphosphate → PPi + H+ + Nonaprenyl-4-hydroxybenzoate  (cytosol)
   Genes: XP_966065.1

2. all-trans-octaprenyl-diphosphate:4-hydroxybenzoate 3-octaprenyltransferase, EC 2.5.1.-, 2.5.1.39
   4-Hydroxybenzoate + Farnesylfarnesylgeraniol → PPi + H+ + 3-Octaprenyl-4-hydroxybenzoate  (cytosol)
   Genes: XP_966065.1

3. L-Tyrosine:2-oxoglutarate aminotransferase, EC 2.6.1.1, 2.6.1.5, 2.6.1.57
   L-Glutamate + p-hydroxyphenylpyruvate → 2-Oxoglutarate + L-Tyrosine  (cytosol)

4. 2-succinyl-5-enolpyruvyl-6-hydroxy-3-cyclohexene-1-carboxylate synthase, EC 2.2.1.9
   Isochorismate + 2-Oxoglutarate + H+ → CO2 + 2-Succinyl-5-enolpyruvyl-6-hydroxy-3-cyclohexene-1-carboxylate  (cytosol)

5. 2-succinyl-6-hydroxy-2,4-cyclohexadiene-1-carboxylate synthase, EC 4.2.99.20
   2-Succinyl-5-enolpyruvyl-6-hydroxy-3-cyclohexene-1-carboxylate → SHCHC + Pyruvate  (cytosol)

6. (1R,6R)-6-hydroxy-2-succinylcyclohexa-2,4-diene-1-carboxylate hydrolyase (2-succinylbenzoate-forming), EC 4.2.1.113
   SHCHC → H2O + Succinylbenzoate  (cytosol)

7. O-Succinylbenzoate:CoA ligase (AMP-forming), EC 6.2.1.26
   Succinylbenzoate + ATP + CoA → PPi + AMP + H+ + Succinylbenzoyl-CoA  (cytosol)

8. Chorismate hydroxymutase, EC 5.4.4.2, 5.4.99.6
   Chorismate → Isochorismate  (cytosol)